699035.5.PATRIC.KEGGprot.bhi (csbl/cdifficile_diet_interactions): Histidine metabolism
Organism: an organism or community that the file does not name
13 reactions and 20 genes.
The model file names no subsystems; reactions are grouped by the subsystem or pathway that their identifiers have in BiGG, VMH, KEGG or MetaCyc, so a group may be only a fragment of its pathway.
Identifiers like cdf:CD630_15470 are KEGG genes, often of other species, which seem to stand in for this genome's matching genes.

- PRPP + ATP -> Phosphoribosyl-ATP + PPi + H+ in the cytosol. Phosphoribosyladenosine Triphosphate:Pyrophosphate Phosphoribosyltransferase (EC 2.4.2.17), encoded by cdf:CD630_15470 or cdf:CD630_15480.
- H2O + Phosphoribosyl-ATP -> Phosphoribosyl-AMP + PPi + 2 H+ in the cytosol. Phosphoribosyl-Atp Pyrophosphatase (EC 3.6.1.31), encoded by cdf:CD630_15540.
- H2O + Phosphoribosyl-AMP <-> phosphoribosylformiminoaicar-phosphate in the cytosol. 1-(5-phospho-D-ribosyl)-AMP 1,6-hydrolase (EC 3.5.4.19), encoded by cdf:CD630_15540.
- phosphoribosylformiminoaicar-phosphate <-> phosphoribulosylformimino-AICAR-phosphate in the cytosol. 1-(5-Phosphoribosyl)-5-[(5-Phosphoribosylamino)Methylideneamino]Imidazole-4-Carboxamide Ketol-Isomerase (EC 5.3.1.16), encoded by cdf:CD630_15520.
- L-Glutamine + phosphoribulosylformimino-AICAR-phosphate -> D-erythro-imidazol-glycerol-phosphate + L-Glutamate + H+ + AICAR in the cytosol. GLUTAMIDOTRANS-RXN (EC 2.4.2.-, 4.1.3.-, 4.3.2.10), encoded by cdc:CD196_1425 or cdf:CD630_15510.
- imidazole acetol-phosphate + L-Glutamate <-> L-histidinol-phosphate + 2-Oxoglutarate in the cytosol. 5-Amino-2-oxopentanoate:2-oxoglutarate aminotransferase (EC 2.6.1.9), encoded by tep:TepRe1_2041 or cdf:CD630_22000 or cdf:CD630_15490.
- H2O + L-histidinol-phosphate -> L-Histidinol + Phosphate in the cytosol. HISTIDPHOS-RXN (EC 3.1.3.15), encoded by cdf:CD630_10690 or meku:HUW50_06775 or cdf:CD630_21910 or bfi:CIY_04910 or cdc:CD196_0683.
- NAD + L-Histidinol <-> NADH + H+ + L-Histidinal in the cytosol. Histidinol dehydrogenase (EC 1.1.1.23), encoded by cdf:CD630_15820.
- L-Histidinal + H2O + NAD <-> L-Histidine + NADH + 2 H+ in the cytosol. Histidinal dehydrogenase (EC 1.1.1.23), encoded by cdf:CD630_15820.
- 5-Formiminotetrahydrofolate + L-Glutamate <-> Tetrahydrofolate + N-Formimino-L-glutamate in the cytosol. 5-Formiminotetrahydrofolate:L-glutamate N-formiminotransferase (EC 2.1.2.5), encoded by ttr:Tter_0694.
- D-erythro-imidazol-glycerol-phosphate -> H2O + imidazole acetol-phosphate in the cytosol. D-erythro-1-(Imidazol-4-yl)glycerol 3-phosphate hydro-lyase (EC 4.2.1.19), encoded by cdf:CD630_15500.
- 4-Imidazolone-5-propanoate + H2O -> N-Formimino-L-glutamate in the cytosol. 4-imidazolone-5-propanoate amidohydrolase (EC 3.5.2.7), encoded by tpk:JO40_03860 or abi:Aboo_1291.
- Imidazole acetaldehyde + H2O + NAD <-> 4-Imidazoleacetate + NADH + 2 H+ in the cytosol. Imidazole acetaldehyde:NAD+ oxidoreductase (EC 1.2.1.3), encoded by cdc:CD196_2070.